Cardiolipin Biosynthesis CL(18:4(6Z,9Z,12Z,15Z)/16:1(9Z)/16:0/18:2(9Z,12Z)) (SMP0219258)

Organism: Homo sapiens
Category: Metabolite Pathway / Metabolic

Summary
Cardiolipin (CL) is an important component of the inner mitochondrial membrane where it constitutes about 20% of the total lipid composition. It is essential for the optimal function of numerous enzymes that are involved in mitochondrial energy metabolism (Wikipedia). Cardiolipin biosynthesis occurs mainly in the mitochondria, but there also exists an alternative synthesis route for CDP-diacylglycerol that takes place in the endoplasmic reticulum. This second route may supplement this pathway. All membrane-localized enzymes are coloured dark green in the image. First, dihydroxyacetone phosphate (or glycerone phosphate) from glycolysis is used by the cytosolic enzyme glycerol-3-phosphate dehydrogenase [NAD(+)] to synthesize sn-glycerol 3-phosphate. Second, the mitochondrial outer membrane enzyme glycerol-3-phosphate acyltransferase esterifies an acyl-group to the sn-1 position of sn-glycerol 3-phosphate to form 1-acyl-sn-glycerol 3-phosphate (lysophosphatidic acid or LPA). Third, the enzyme 1-acyl-sn-glycerol-3-phosphate acyltransferase converts LPA into phosphatidic acid (PA or 1,2-diacyl-sn-glycerol 3-phosphate) by esterifying an acyl-group to the sn-2 position of the glycerol backbone. PA is then transferred to the inner mitochondrial membrane to continue cardiolipin synthesis. Fourth, magnesium-dependent phosphatidate cytidylyltransferase catalyzes the conversion of PA into CDP-diacylglycerol. Fifth, CDP-diacylglycerol--glycerol-3-phosphate 3-phosphatidyltransferase synthesizes phosphatidylglycerophosphate (PGP). Sixth, phosphatidylglycerophosphatase and protein-tyrosine phosphatase dephosphorylates PGP to form phosphatidylglycerol (PG). Last, cardiolipin synthase catalyzes the synthesis of cardiolipin by transferring a phosphatidyl group from a second CDP-diacylglycerol to PG. It requires a divalent metal cation cofactor.

Reactions among these elements
1. Dihydroxyacetone phosphate + NADH => Glycerol 3-phosphate + NAD; enzyme: Glycerol-3-phosphate dehydrogenase [NAD(+)], cytoplasmic (GPD1)
2. Stearidonoyl-CoA + Glycerol 3-phosphate => Coenzyme A + LysoPA(18:4(6Z,9Z,12Z,15Z)/0:0); enzyme: Glycerol-3-phosphate acyltransferase (GPAM)

Proteins
Glycerol-3-phosphate dehydrogenase [NAD(+)], cytoplasmic (GPD1, P21695); 1-Acyl-sn-glycerol-3-phosphate acyltransferase epsilon (AGPAT5, Q9NUQ2); Phosphatidate cytidylyltransferase 2 (CDS2, O95674); CDP-diacylglycerol--glycerol-3-phosphate 3-phosphatidyltransferase, mitochondrial (PGS1, Q32NB8); Phosphatidylglycerophosphatase and protein-tyrosine phosphatase 1 (PTPMT1, Q8WUK0); Cardiolipin synthase (CRLS1, Q9UJA2); Glycerol-3-phosphate acyltransferase

Genes in the diagram
GPAM

Metabolites
CDP-DG(16:0/18:2(9Z,12Z)); Coenzyme A; Cytidine monophosphate; Cytidine triphosphate; Dihydroxyacetone phosphate; Glycerol 3-phosphate; Hydrogen Ion; LysoPA(18:4(6Z,9Z,12Z,15Z)/0:0); NAD; NADH; PA(18:4(6Z,9Z,12Z,15Z)/16:1(9Z)); Palmitoleyl-CoA; PG(16:0/16:0); Phosphate; Pyrophosphate; Stearidonoyl-CoA; Water

References
PMID 16678169, PMID 21173190, PMID 22409430, PMID 18238778, PMID 16460752, PMID 24549054, PMID 7772607, PMID 14702039, PMID 17974005